Lactobacillus delbrueckii subsp. lactis strain CNRZ333 (Tjmoutinho/Lactobacillus): Fatty acid elongation
Organism: Lactobacillus delbrueckii subsp. lactis
6 reactions and 1 gene.
The model file names no subsystems; reactions are grouped by the subsystem or pathway that their identifiers have in BiGG, VMH, KEGG or MetaCyc, so a group may be only a fragment of its pathway.

1. Hexanoyl-CoA:acetyl-CoA C-acyltransferase, EC 2.3.1.16
   Acetyl-CoA + Hexanoyl-CoA <-> CoA + 3-Oxooctanoyl-CoA  (cytosol)
   Genes: 29397_._9_._peg_._2107

2. Octanoyl-CoA:acetyl-CoA C-acyltransferase, EC 2.3.1.16
   Acetyl-CoA + Octanoyl-CoA <-> CoA + 3-Oxodecanoyl-CoA  (cytosol)
   Genes: 29397_._9_._peg_._2107

3. myristoyl-CoA:acetylCoA C-myristoyltransferase, EC 2.3.1.155, 2.3.1.16
   Acetyl-CoA + Myristoyl-CoA <-> CoA + 3-Oxopalmitoyl-CoA  (cytosol)
   Genes: 29397_._9_._peg_._2107

4. Decanoyl-CoA:acetyl-CoA C-acyltransferase, EC 2.3.1.16
   Acetyl-CoA + Decanoyl-CoA <-> CoA + 3-Oxododecanoyl-CoA  (cytosol)
   Genes: 29397_._9_._peg_._2107

5. butanoyl-CoA:acetyl-CoA C-butanoyltransferase, EC 2.3.1.16, 2.3.1.9
   Acetyl-CoA + Butyryl-CoA <-> CoA + 3-Oxohexanoyl-CoA  (cytosol)
   Genes: 29397_._9_._peg_._2107 or 29397_._9_._peg_._2107

6. Lauroyl-CoA:acetyl-CoA C-acyltransferase, EC 2.3.1.16
   Acetyl-CoA + Lauroyl-CoA <-> CoA + 3-Oxotetradecanoyl-CoA  (cytosol)
   Genes: 29397_._9_._peg_._2107